Dialister invisus DSM 15470 (cgj-tang/MAMBO_MCMC_run): Vitamin B12 metabolism
Organism: Dialister invisus DSM 15470
5 reactions and 4 genes.
The model file names no subsystems; reactions are grouped by the subsystem or pathway that their identifiers have in BiGG, VMH, KEGG or MetaCyc, so a group may be only a fragment of its pathway.

1. Adenosyl cobinamide kinase (GTP) (ADOCBIK2), EC 2.7.1.156
   Adenosyl cobinamide + GTP => Adenosyl cobinamide phosphate + GDP + proton  (cytosol)
   Genes: g.2571.peg.1816

2. sirohydrochlorin cobaltochelatase, irreversible (SHCHCC2), EC 4.99.1.3
   Co2+ + sirohydrochlorin => cobalt-precorrin 2 + proton  (cytosol)
   Genes: g.2571.peg.247

3. threonine-phosphate decarboxylase (THRPD), EC 4.1.1.81
   proton + L-Threonine O-3-phosphate => D-1-Aminopropan-2-ol O-phosphate + carbon dioxide  (cytosol)
   Genes: g.2571.peg.1298

4. S adenosyl L methionine uroporphyrinogen III C methyltransferase (UPP3MT3)
   S-Adenosyl-L-methionine + Uroporphyrinogen III <=> S-Adenosyl-L-homocysteine + proton + Precorrin 1  (cytosol)
   Genes: g.2571.peg.1685

5. S adenosyl L methionine precorrin 1 C methyltransferase (P1CM)
   S-Adenosyl-L-methionine + Precorrin 1 <=> S-Adenosyl-L-homocysteine + dihydrosirohydrochlorin  (cytosol)
   Genes: g.2571.peg.1685